One subsystem of AGORA 1.03 Corynebacterium kroppenstedtii DSM 44385, a genome-scale metabolic model of Corynebacterium kroppenstedtii DSM 44385: 18 reactions and 16 genes.

1. Deoxyribokinase, EC 2.7.1.15
   ATP + 2-deoxy-D-ribose => 2-deoxy-D-ribose 5-phosphate(2-) + ADP + H+  (cytosol)
   Genes: g.2752.peg.1601

2. 2-Deoxy-D-ribose-5-phosphate acetaldehyde-lyase
   2-deoxy-D-ribose 5-phosphate(2-) <=> acetaldehyde + Glyceraldehyde 3-phosphate  (cytosol)
   Genes: g.2752.peg.318

3. Transaldolase, EC 2.2.1.2
   Glyceraldehyde 3-phosphate + Sedoheptulose 7-phosphate <=> D-Erythrose 4-phosphate + D-Fructose 6-phosphate  (cytosol)
   Genes: 645127.4.peg.990

4. Sedoheptulose 1,7-bisphosphate D-glyceraldehyde-3-phosphate-lyase, EC 4.1.2, 4.1.2.13
   Sedoheptulose 1,7-bisphosphate <=> Dihydroxyacetone phosphate + D-Erythrose 4-phosphate  (cytosol)
   Genes: g.2752.peg.1853

5. Transketolase, EC 2.2.1.1
   D-Erythrose 4-phosphate + D-xylulose 5-phosphate(2-) <=> D-Fructose 6-phosphate + Glyceraldehyde 3-phosphate  (cytosol)
   Genes: 645127.4.peg.989

6. Transketolase, EC 2.2.1.1
   alpha-D-Ribose 5-phosphate + D-xylulose 5-phosphate(2-) <=> Glyceraldehyde 3-phosphate + Sedoheptulose 7-phosphate  (cytosol)
   Genes: 645127.4.peg.989

7. ATPSedoheptulose 7-phosphate 1-phosphotransferase, EC 2.7.1, 2.7.1.11
   ATP + Sedoheptulose 7-phosphate => ADP + H+ + Sedoheptulose 1,7-bisphosphate  (cytosol)
   Genes: g.2752.peg.674

8. beta-D-Glucose-6-phosphateNADP+ 1-oxoreductase, EC 1.1.1.363, 1.1.1.49
   beta-D-glucose 6-phosphate + NADP+ <=> 6-phospho-D-glucono-1,5-lactone + H+ + NADPH  (cytosol)
   Genes: 645127.4.peg.991

9. Glucose 6-Phosphate Dehydrogenase, EC 1.1.1.363, 1.1.1.49
   D-Glucose 6-phosphate + NADP+ <=> 6-phospho-D-glucono-1,5-lactone + H+ + NADPH  (cytosol)
   Genes: 645127.4.peg.991

10. 6-Phosphogluconolactonase, EC 3.1.1.31
   6-phospho-D-glucono-1,5-lactone + H2O => 6-Phospho-D-gluconate + H+  (cytosol)
   Genes: 645127.4.peg.993

11. Phosphogluconate Dehydrogenase, EC 1.1.1.351, 1.1.1.44
   6-Phospho-D-gluconate + NADP+ => CO2 + NADPH + D-ribulose 5-phosphate(2-)  (cytosol)
   Genes: 645127.4.peg.905

12. Ribulose 5-Phosphate 3-Epimerase, EC 5.1.3.1
   D-ribulose 5-phosphate(2-) <=> D-xylulose 5-phosphate(2-)  (cytosol)
   Genes: g.2752.peg.284 or g.2752.peg.1375

13. Ribose-5-Phosphate Isomerase, EC 5.3.1.6
   alpha-D-Ribose 5-phosphate <=> D-ribulose 5-phosphate(2-)  (cytosol)
   Genes: 645127.4.peg.1413

14. phosphogluconate dehydrogenase, NAD-dependent
   6-Phospho-D-gluconate + NAD+ => CO2 + NADH + D-ribulose 5-phosphate(2-)  (cytosol)
   Genes: g.2752.peg.2163

15. gluconokinase, EC 2.7.1.12
   ATP + D-gluconate => 6-Phospho-D-gluconate + ADP + H+  (cytosol)
   Genes: g.2752.peg.648 or g.2752.peg.648

16. Phosphopentomutase, EC 5.4.2, 5.4.2.2, 5.4.2.7
   alpha-D-Ribose 1-phosphate <=> alpha-D-Ribose 5-phosphate  (cytosol)
   Genes: g.2752.peg.1700

17. Phosphoribosylpyrophosphate Synthetase, EC 2.7.6.1
   ATP + alpha-D-Ribose 5-phosphate <=> AMP + H+ + 5-Phospho-alpha-D-ribose 1-diphosphate  (cytosol)
   Genes: g.2752.peg.1343

18. Ribokinase, EC 2.7.1.15
   ATP + D-ribose => ADP + H+ + alpha-D-Ribose 5-phosphate  (cytosol)
   Genes: g.2752.peg.1601

Subsystem: Pentose phosphate pathway